Fructose and mannose metabolism in Paenibacillus senegalensis JC66
Subsystem of 1033743.3 (emmamglass/ProbioticsAndWomensHealth), a genome-scale metabolic model of Paenibacillus senegalensis JC66. It holds 17 reactions and 44 genes.
The model file names no subsystems; reactions are grouped by the subsystem or pathway that their identifiers have in BiGG, VMH, KEGG or MetaCyc, so a group may be only a fragment of its pathway.
Gene identifiers with a prefix, such as crs:FQB35_03450, appear to be sequence matches in KEGG and can belong to other species.

1. D-Fructose 1-phosphate D-glyceraldehyde-3-phosphate-lyase (rxn38459_c), EC 4.1.2.13
   D-fructose-1-phosphate <-> D-Glyceraldehyde + Glycerone-phosphate  (cytosol)
   Genes: crs:FQB35_03450 or acac:EYQ97_14085 or pnp:IJ22_44690

2. D-Glucitol:NAD+ 2-oxidoreductase (rxn00634_c), EC 1.1.1.124, 1.1.1.138, 1.1.1.14
   Sorbitol + NAD <-> D-Fructose + NADH + H+  (cytosol)
   Genes: rsk:RSKD131_4372 or pbk:Back11_16580 or rim:ROI_38250 or arf:AR1Y2_0562 or pbk:Back11_19620 or pbj:VN24_05420 or pgm:PGRAT_19760 or arf:AR1Y2_2518 or clb:Clo1100_3082 or ypa:YPA_1997 or pbk:Back11_41600 or emt:CPZ25_011375

3. ATP:D-fructose 6-phosphotransferase (rxn32658_c), EC 2.7.1.1, 2.7.1.4
   ATP + D-Fructose <-> ADP + H+ + 6-O-phosphonato-beta-D-fructofuranose  (cytosol)
   Genes: micg:GJV80_01630 or cbei:LF65_05401 or pcx:LPB68_07460

4. D-mannose-6-phosphate aldose-ketose-isomerase (rxn32684_c), EC 5.3.1.8
   D-mannose-6-phosphate <-> 6-O-phosphonato-beta-D-fructofuranose  (cytosol)
   Genes: bbe:BBR47_58110 or pnp:IJ22_37470

5. Diphosphate:Beta-D-Fructose-6-Phosphate 1-Phosphotransferase (rxn15298_c), EC 2.7.1.90
   PPi + 6-O-phosphonato-beta-D-fructofuranose <-> Phosphate + H+ + 1,6-di-O-phosphonato-beta-D-fructofuranose  (cytosol)
   Genes: mtho:MOTHE_c12130

6. beta-D-Fructan fructohydrolase (rxn15088_c), EC 3.2.1.80
   Levan + H2O <-> D-Fructose  (cytosol)
   Genes: pri:PRIO_1692 or pmw:B2K_11150

7. GDP-6-deoxy-D-mannose:NADP+ 4-oxidoreductase (rxn02440_c), EC 1.1.1.187, 1.1.1.281
   GDP-D-rhamnose + NADP <-> GDP-4-dehydro-D-rhamnose + NADPH + H+  (cytosol)
   Genes: pms:KNP414_03315

8. GDP-6-deoxy-D-mannose:NAD+ 4-oxidoreductase (rxn02438_c), EC 1.1.1.187, 1.1.1.281
   GDP-D-rhamnose + NAD <-> NADH + H+ + GDP-4-dehydro-D-rhamnose  (cytosol)
   Genes: pms:KNP414_03315

9. GDP-L-fucose synthase (rxn32399_c), EC 1.1.1.271
   NADPH + H+ + GDP-4-dehydro-D-rhamnose <-> GDP-L-fucose + NADP  (cytosol)
   Genes: bmeg:BG04_3418

10. D-Allose-6-Phosphate Aldose-Ketose-Isomerase (rxn08113_c), EC 5.3.1.-
   D-Allose 6-phosphate <-> Allulose 6-phosphate  (cytosol)
   Genes: pow:IJ21_26300 or pnp:IJ22_42430 or tte:TTE0146

11. Protein-N(pai)-phosphohistidine:sugar N(pai)-phosphotransferase (rxn15351_c), EC 2.7.1.69
   beta-D-Mannose + Protein N-pros-phosphohistidine <-> Protein histidine + D-mannose-6-phosphate  (cytosol)
   Genes: stl:stu0333 or tto:Thethe_01739 or tto:Thethe_01740 or tto:Thethe_01742 or lzh:D1B17_12095

12. Protein-N(pai)-phosphohistidine:sugar N(pai)-phosphotransferase (rxn06224_c), EC 2.7.1.69
   D-Mannitol + Protein N-pros-phosphohistidine <-> 1-O-phosphonato-D-mannitol + Protein histidine  (cytosol)
   Genes: dat:HRM2_08670

13. Mannose-1-Phosphate Guanylyltransferase (rxn33633_c), EC 2.7.7.13
   D-Mannose1-phosphate + GTP -> PPi + GDP-mannose  (cytosol)
   Genes: pib:BBD41_00475 or ful:C4N20_04100 or gka:GK3304 or gym:GYMC10_5331 or pms:KNP414_03314

14. GDP-D-mannose 4,6-dehydratase (rxn38114_c), EC 4.2.1.47
   GDP-mannose -> H2O + GDP-4-dehydro-D-rhamnose  (cytosol)
   Genes: hty:BN2458_PEG0800 or ppol:X809_05925

15. L-Rhamnose ketol-isomerase (rxn15338_c), EC 5.3.1.14
   alpha-L-Rhamnose <-> L-Rhamnulose  (cytosol)
   Genes: pmq:PM3016_5797

16. ATP:L-rhamnulose 1-phosphotransferase (rxn02161_c), EC 2.7.1.5
   L-Rhamnulose + ATP <-> L-Rhamnulose 1-phosphate + ADP + H+  (cytosol)
   Genes: pbk:Back11_02650

17. D-sorbitol-6-phosphate:NAD 2-oxidoreductase (rxn15656_c), EC 1.1.1.140
   D-mannitol-1-phosphate + NAD <-> NADH + H+ + D-fructose-6-phosphate  (cytosol)
   Genes: alus:STSP2_02437

Genes: crs:FQB35_03450, acac:EYQ97_14085, pnp:IJ22_44690, rsk:RSKD131_4372, pbk:Back11_16580, rim:ROI_38250, arf:AR1Y2_0562, pbk:Back11_19620, pbj:VN24_05420, pgm:PGRAT_19760, arf:AR1Y2_2518, clb:Clo1100_3082, ypa:YPA_1997, pbk:Back11_41600, emt:CPZ25_011375, bbe:BBR47_58110, pnp:IJ22_37470, pms:KNP414_03315, hty:BN2458_PEG0800, ppol:X809_05925, pow:IJ21_26300, pnp:IJ22_42430, tte:TTE0146, stl:stu0333, tto:Thethe_01739, tto:Thethe_01740, tto:Thethe_01742, lzh:D1B17_12095, micg:GJV80_01630, cbei:LF65_05401, pcx:LPB68_07460, bmeg:BG04_3418, pib:BBD41_00475, ful:C4N20_04100, gka:GK3304, gym:GYMC10_5331, pms:KNP414_03314, dat:HRM2_08670, pbk:Back11_02650, pmq:PM3016_5797, pri:PRIO_1692, pmw:B2K_11150, alus:STSP2_02437, mtho:MOTHE_c12130